CoA synthesis in Enterococcus faecalis T5
Subsystem of AGORA2 Enterococcus faecalis T5, a genome-scale metabolic model of Enterococcus faecalis T5, version 2.01. It holds 9 reactions and 9 genes.

reaction | equation | compartment | EC | gene rule | PMID
ACPS1: acyl-carrier protein synthase | apoprotein + Coenzyme A → acyl carrier protein + proton + adenosine 3,5-bismonophosphate(4-) | cytosol | 2.7.8.7 | acpS | -
DPR: 2-dehydropantoate 2-reductase | 2-Dehydropantoate + proton + Nicotinamide adenine dinucleotide phosphate - reduced → Nicotinamide adenine dinucleotide phosphate + (R)-Pantoate | cytosol | 1.1.1.169 | 1169293.3.1629.peg or 1169293.3.2174.peg | -
PNTK: Pantothenate Kinase | ATP + (R)-Pantothenate → D-4-Phosphopantothenate + ADP + proton | cytosol | 2.7.1.33 | 1169293.3.343_7.peg | -
PPNCL3: Phosphopantothenate-Cysteine Ligase | D-4-Phosphopantothenate + ATP + L-cysteine → N-((R)-4-Phosphopantothenoyl)-L-cysteine + AMP + proton + Diphosphate | cytosol | 6.3.2.-, 6.3.2.5 | coaB | -
PPCDC: Phosphopantothenoylcysteine Decarboxylase | N-((R)-4-Phosphopantothenoyl)-L-cysteine + proton → Carbon dioxide + Pantetheine 4-phosphate | cytosol | 4.1.1.36 | 1169293.3.2335.peg | -
PTPAT: Phosphopantetheine Adenylyltransferase (Ec 2.7.7.3) | ATP + proton + Pantetheine 4-phosphate → Dephospho-CoA + Diphosphate | cytosol | - | 1169293.3.2180_15.peg | -
DPCOAK: Dephospho Coenzyme A Kinase | ATP + Dephospho-CoA → ADP + Coenzyme A + proton | cytosol | 2.7.1.24 | 1169293.3.894_12.peg | -
r0578: ATP:Pantothenate 4-Phosphotransferase | ATP + pantetheine ⇌ ADP + proton + Pantetheine 4-phosphate | cytosol | 2.7.1.33 | 1169293.3.343_7.peg | -
r0671: (R)-4-Phosphopantothenate:L-Cysteine Ligase Ec:6.3.2.5 | D-4-Phosphopantothenate + CTP + L-cysteine → N-((R)-4-Phosphopantothenoyl)-L-cysteine + CMP + proton + Diphosphate | cytosol | 6.3.2.5 | 1169293.3.2334.peg | -

Genes: acpS, 1169293.3.894_12.peg, 1169293.3.1629.peg, 1169293.3.2174.peg, 1169293.3.343_7.peg, 1169293.3.2335.peg, coaB, 1169293.3.2180_15.peg, 1169293.3.2334.peg